A KEGG organism pathway
Organism: Streptococcus pneumoniae CGSP14 (serotype 14) (Prokaryotes > Bacteria > Bacilli > Streptococcus)
The steps and any description are KEGG's general ones. This genome's genes are matched to them by orthology.

## Reaction sequence 1 (genes listed for only part of it)
1) GTP => Formamidopyrimidine nucleoside triphosphate. GTP + H2O <=> Formamidopyrimidine nucleoside triphosphate (R00428, EC 3.5.4.16). Catalysed by GTP cyclohydrolase IA: folE (SPCG_0304).
2) Formamidopyrimidine nucleoside triphosphate => 2,5-Diaminopyrimidine nucleoside triphosphate. Formamidopyrimidine nucleoside triphosphate + H2O <=> 2,5-Diaminopyrimidine nucleoside triphosphate + Formate (R05046, EC 3.5.4.16). Catalysed by GTP cyclohydrolase IA: folE.
3) 2,5-Diaminopyrimidine nucleoside triphosphate <=> 2,5-Diamino-6-(5'-triphosphoryl-3',4'-trihydroxy-2'-oxopentyl)-amino-4-oxopyrimidine (R05048, EC 3.5.4.16). Catalysed by GTP cyclohydrolase IA: folE.
4) 2,5-Diamino-6-(5'-triphosphoryl-3',4'-trihydroxy-2'-oxopentyl)-amino-4-oxopyrimidine => 7,8-Dihydroneopterin 3'-triphosphate. 7,8-Dihydroneopterin 3'-triphosphate + H2O <=> 2,5-Diamino-6-(5'-triphosphoryl-3',4'-trihydroxy-2'-oxopentyl)-amino-4-oxopyrimidine (R04639, EC 3.5.4.16). Catalysed by GTP cyclohydrolase IA: folE.
5) 7,8-Dihydroneopterin 3'-triphosphate => Dihydroneopterin phosphate. Reaction R04638. No gene is listed for this step.
6) Dihydroneopterin phosphate => 7,8-Dihydroneopterin. Reaction R04621. No gene is listed for this step.
7) 7,8-Dihydroneopterin => 6-(Hydroxymethyl)-7,8-dihydropterin. 7,8-Dihydroneopterin <=> Glycolaldehyde + 6-(Hydroxymethyl)-7,8-dihydropterin (R03504, EC 4.1.2.25). Catalysed by dihydroneopterin aldolase / 2-amino-4-hydroxy-6-hydroxymethyldihydropteridine diphosphokinase: sulD (SPCG_0305).
8) 6-(Hydroxymethyl)-7,8-dihydropterin => 6-Hydroxymethyl-7,8-dihydropterin diphosphate. ATP + 6-(Hydroxymethyl)-7,8-dihydropterin <=> AMP + 6-Hydroxymethyl-7,8-dihydropterin diphosphate (R03503, EC 2.7.6.3). Catalysed by dihydroneopterin aldolase / 2-amino-4-hydroxy-6-hydroxymethyldihydropteridine diphosphokinase: sulD.
9) From the product of step 7: 6-(Hydroxymethyl)-7,8-dihydropterin => Dihydropteroate. 6-(Hydroxymethyl)-7,8-dihydropterin + 4-Aminobenzoate <=> Dihydropteroate + H2O (R03066, EC 2.5.1.15). Catalysed by dihydropteroate synthase: sulA (SPCG_0302).
10) From the product of step 8: 6-Hydroxymethyl-7,8-dihydropterin diphosphate => Dihydropteroate. 6-Hydroxymethyl-7,8-dihydropterin diphosphate + 4-Aminobenzoate <=> Diphosphate + Dihydropteroate (R03067, EC 2.5.1.15). Catalysed by dihydropteroate synthase: sulA.
11) Dihydropteroate => Dihydrofolate. ATP + Dihydropteroate + L-Glutamate <=> ADP + Orthophosphate + Dihydrofolate (R02237, EC 6.3.2.12, 6.3.2.17). Catalysed by dihydrofolate synthase / folylpolyglutamate synthase: folC (SPCG_0208), sulB (SPCG_0303).
12) Dihydrofolate <=> Tetrahydrofolate. Tetrahydrofolate + NAD+ <=> Dihydrofolate + NADH + H+ (R00936, EC 1.5.1.3). Catalysed by dihydrofolate reductase: dfr (SPCG_1556). Alternatively: Tetrahydrofolate + NADP+ <=> Dihydrofolate + NADPH + H+ (R00939, EC 1.5.1.3). Catalysed by dihydrofolate reductase: dfr.

## Further reactions
* GTP => 2,5-Diamino-6-(5-phospho-D-ribosylamino)pyrimidin-4(3H)-one. GTP + 4 H2O <=> Formate + 2,5-Diamino-6-(5-phospho-D-ribosylamino)pyrimidin-4(3H)-one + 2 Orthophosphate (R00425, EC 3.5.4.25). Catalysed by 3,4-dihydroxy 2-butanone 4-phosphate synthase / GTP cyclohydrolase II: ribA (SPCG_0190).
* 7-Cyano-7-carbaguanine => 7-Aminomethyl-7-carbaguanine. 7-Aminomethyl-7-carbaguanine + 2 NADP+ <=> 7-Cyano-7-carbaguanine + 2 NADPH + 2 H+ (R07605, EC 1.7.1.13). Catalysed by 7-cyano-7-deazaguanine reductase: SPCG_1755.
* Dihydrofolate <=> Folate. Dihydrofolate + NAD+ <=> Folate + NADH + H+ (R02235, EC 1.5.1.3). Catalysed by dihydrofolate reductase: dfr.
* Folate => Tetrahydrofolate. Tetrahydrofolate + 2 NAD+ <=> Folate + 2 NADH + 2 H+ (R00937, EC 1.5.1.3). Catalysed by dihydrofolate reductase: dfr.
* Tetrahydrofolate <=> THF-L-glutamate. ATP + Tetrahydrofolate + L-Glutamate <=> ADP + Orthophosphate + THF-L-glutamate (R00942, EC 6.3.2.17). Catalysed by dihydrofolate synthase / folylpolyglutamate synthase: folC, sulB.
* Folate => Tetrahydrofolate. Tetrahydrofolate + 2 NADP+ <=> Folate + 2 NADPH + 2 H+ (R00940, EC 1.5.1.3). Catalysed by dihydrofolate reductase: dfr.
* Dihydrofolate <=> Folate. Dihydrofolate + NADP+ <=> Folate + NADPH + H+ (R02236, EC 1.5.1.3). Catalysed by dihydrofolate reductase: dfr.
* 7,8-Dihydrobiopterin => Tetrahydrobiopterin. Tetrahydrobiopterin + NADP+ <=> 7,8-Dihydrobiopterin + NADPH + H+ (R11765, EC 1.5.1.3). Catalysed by dihydrofolate reductase: dfr.
* Chorismate => 4-Amino-4-deoxychorismate. Chorismate + L-Glutamine <=> 4-Amino-4-deoxychorismate + L-Glutamate (R01716, EC 2.6.1.85). Catalysed by para-aminobenzoate synthetase / 4-amino-4-deoxychorismate lyase: SPCG_0621.
* 4-Amino-4-deoxychorismate => 4-Aminobenzoate. 4-Amino-4-deoxychorismate <=> 4-Aminobenzoate + Pyruvate (R05553, EC 4.1.3.38). Catalysed by para-aminobenzoate synthetase / 4-amino-4-deoxychorismate lyase: SPCG_0621.
* THF-polyglutamate <=> THF-polyglutamate. ATP + THF-polyglutamate(n) + L-Glutamate <=> ADP + Orthophosphate + THF-polyglutamate(n+1) (R04241, EC 6.3.2.17). Catalysed by dihydrofolate synthase / folylpolyglutamate synthase: folC, sulB.

Name of this pathway: Folate biosynthesis - Streptococcus pneumoniae CGSP14 (serotype 14)
KEGG pathway spw00790
Class: Metabolism > Metabolism of cofactors and vitamins
